Folate biosynthesis in [Clostridium] sp. AT4 (metagenomic species pangenome msp_0066)
Subsystem of Gut microbiome atlas model msp_0066, a genome-scale metabolic model of [Clostridium] sp. AT4 (metagenomic species pangenome msp_0066). It holds 8 reactions.
The model file names no subsystems; reactions are grouped by the subsystem or pathway that their identifiers have in BiGG, VMH, KEGG or MetaCyc, so a group may be only a fragment of its pathway.

1. GTP 7,8-8,9-dihydrolase (rxn00302), EC 3.5.4.16
   H2O + GTP → Formamidopyrimidine nucleoside triphosphate  (cytosol)

2. Formamidopyrimidine nucleoside triphosphate 7,8-8,9-dihydrolase (rxn03419), EC 3.5.4.16
   H2O + Formamidopyrimidine nucleoside triphosphate ⇌ Formate + H+ + 2,5-Diaminopyrimidine nucleoside triphosphate  (cytosol)

3. GTP 7,8-8,9-dihydrolase (rxn03421), EC 3.5.4.16, 6.-.-.-
   2,5-Diaminopyrimidine nucleoside triphosphate ⇌ 2,5-Diamino-6-(5'-triphosphoryl-3',4'-trihydroxy-2'-oxopentyl)- amino-4-oxopyrimidine  (cytosol)

4. 2-Amino-4-hydroxy-6-(erythro-1,2,3-trihydroxypropyl) (rxn03174), EC 3.5.4.16
   2,5-Diamino-6-(5'-triphosphoryl-3',4'-trihydroxy-2'-oxopentyl)- amino-4-oxopyrimidine → H2O + 7,8-Dihydroneopterin 3'-triphosphate  (cytosol)

5. 2-Amino-4-hydroxy-6-(erythro-1,2,3-trihydroxypropyl) (rxn02986), EC 4.2.3.12
   7,8-Dihydroneopterin 3'-triphosphate ⇌ H+ + Triphosphate + 6-Pyruvoyltetrahydropterin  (cytosol)

6. 2-Amino-4-hydroxy-6-(erythro-1,2,3-trihydroxypropyl) (rxn03167), EC 3.1.3.1
   3 H2O + 7,8-Dihydroneopterin 3'-triphosphate → 3 Phosphate + 3 H+ + Dihydroneopterin  (cytosol)

7. Tetrahydrofolate:L-glutamate gamma-ligase (ADP-forming) (rxn00689), EC 6.3.2.17
   ATP + L-Glutamate + Tetrahydrofolate → ADP + Phosphate + H+ + THF-L-glutamate  (cytosol)

8. 7,8-dihydropteroate:L-glutamate ligase (ADP-forming) (rxn01603), EC 6.3.2.12, 6.3.2.17
   ATP + L-Glutamate + Dihydropteroate → ADP + Phosphate + H+ + Dihydrofolate  (cytosol)